One subsystem of Path2Models BMID000000142036, a genome-scale metabolic model of Danio rerio: 35 reactions and 48 genes.
The model assigns no subsystems; reactions are grouped by the KEGG pathway of their KEGG reaction, so a group may be only a fragment of its pathway. Arrows are two-way because the pipeline did not curate directions.

- UDP + MNXM9264 <-> UDP-N-acetyl-alpha-D-glucosamine(2-) + MNXM9270 in the intracellular. MNXR59991_i (EC 2.4.1.155), encoded by mgat5. KEGG R05991.
- UDP + MNXM9270 <-> MNXM4136 + UDP-N-acetyl-alpha-D-glucosamine(2-) in the intracellular. MNXR59988_i (EC 2.4.1.145), encoded by mgat4b or mgat4a. KEGG R05987.
- GDP-beta-L-fucose(2-) + MNXM4136 <-> GDP(2-) + MNXM9279 in the intracellular. MNXR59989_i (EC 2.4.1.68), encoded by fut8a. KEGG R05988.
- 2 UDP + MNXM9272 <-> 2 UDP-alpha-D-galactose + MNXM9279 in the intracellular. UDP-galactose:N-acetyl-beta-D-glucosaminylglycopeptide beta-1,4-galactosyltransferase (EC 2.4.1.38), encoded by b4galt2 or b4galt1 or si:dkey-199f5.8 or b4galt3 or b4galt1l. KEGG R05989.
- H(+) + GDP-alpha-D-mannose + Dolichyl phosphate <-> Dolichyl phosphate D-mannose + GDP(2-) in the intracellular. GDPmannose:dolichyl-phosphate O-beta-D-mannosyltransferase (EC 2.4.1.83), encoded by dpm3 or dpm2 or dpm1. KEGG R01009.
- Dolichyl phosphate + MNXM9273 <-> Dolichyl phosphate D-mannose + MNXM9265 in the intracellular. MNXR36298_i (EC 2.4.1.260), encoded by alg12. KEGG R06260.
- Dolichyl phosphate + MNXM9265 <-> Dolichyl phosphate D-mannose + MNXM9262 in the intracellular. R06259_c (EC 2.4.1.259), encoded by alg9. KEGG R06259.
- Dolichyl phosphate + MNXM9262 <-> Dolichyl phosphate D-mannose + (alpha-D-Mannosyl)4-beta-D-mannosyl-diacetylchitobiosyldiphosphodolichol in the intracellular. R06258_c (EC 2.4.1.258), encoded by alg3. KEGG R06258.
- Dolichyl phosphate D-mannose + MNXM9273 <-> (alpha-D-Mannosyl)8-beta-D-mannosyl-diacetylchitobiosyldiphosphodolichol + Dolichyl phosphate in the intracellular. R06261_c (EC 2.4.1.261), encoded by alg9. KEGG R06261.
- Dolichyl phosphate + MNXM9336 <-> (alpha-D-Mannosyl)8-beta-D-mannosyl-diacetylchitobiosyldiphosphodolichol + Dolichyl beta-D-glucosyl phosphate in the intracellular. R06262_c (EC 2.4.1.267), encoded by alg6. KEGG R06262.
- UDP + Dolichyl beta-D-glucosyl phosphate <-> UDP-D-glucose(2-) + Dolichyl phosphate in the intracellular. UDPglucose:dolichyl-phosphate beta-D-glucosyltransferase (EC 2.4.1.117), encoded by alg5. KEGG R01005.
- H2O + Dolichyl diphosphate <-> 2 H(+) + Dolichyl phosphate + phosphate in the intracellular. Dolichyl-diphosphate phosphohydrolase (EC 3.6.1.43), encoded by dolpp1. KEGG R01004.
- UDP-N-acetyl-alpha-D-glucosamine(2-) + Dolichyl phosphate <-> UMP(2-) + N-Acetyl-D-glucosaminyldiphosphodolichol in the intracellular. UDP-N-acetyl-D-glucosamine:dolichyl-phosphate N-acetyl-D-glucosamine phosphotransferase (EC 2.7.8.15), encoded by dpagt1. KEGG R01007, R05969.
- H(+) + UDP + N,N'-Diacetylchitobiosyldiphosphodolichol <-> UDP-N-acetyl-alpha-D-glucosamine(2-) + N-Acetyl-D-glucosaminyldiphosphodolichol in the intracellular. UDP-N-acetyl-D-glucosamine:N-acetyl-D-glucosaminyl diphosphodolichol N-acetyl-D-glucosaminyltransferase (EC 2.4.1.141), encoded by alg14 or zgc:92907. KEGG R04494, R05970.
- UDP-N-acetyl-alpha-D-glucosamine(2-) + MNXM9264 <-> MNXM13396 + UDP in the intracellular. MNXR59992_i (EC 2.4.1.201), encoded by mgat4c. KEGG R05992.
- MNXM4136 + UDP-N-acetyl-alpha-D-glucosamine(2-) <-> MNXM13387 + UDP in the intracellular. MNXR59987_i (EC 2.4.1.144), encoded by mgat3a or mgat3b. KEGG R05986.
- UDP + MNXM4136 <-> UDP-N-acetyl-alpha-D-glucosamine(2-) + MNXM7900 in the intracellular. MNXR59986_i (EC 2.4.1.143), encoded by mgat2. KEGG R05985.
- 2 H2O + MNXM9313 <-> 2 D-mannopyranose + MNXM7900 in the intracellular. R05984_c (EC 3.2.1.114), encoded by man2a2. KEGG R05984.
- 4 H2O + MNXM6479 <-> 4 D-mannopyranose + MNXM9328 in the intracellular. R05982_c (EC 3.2.1.113), encoded by man1a2 or man1b1b or man1b1a or man1a1. KEGG R05982.
- UDP + MNXM9313 <-> UDP-N-acetyl-alpha-D-glucosamine(2-) + MNXM9328 in the intracellular. R05983_c (EC 2.4.1.101), encoded by mgat1a or mgat1b. KEGG R05983.
- 2 H(+) + CDP + Dolichyl phosphate <-> CTP(3-) + Dolichol in the intracellular. CTP:dolichol O-phosphotransferase (EC 2.7.1.108), encoded by dolk. KEGG R01018.
- H2O + Dolichyl phosphate <-> phosphate + Dolichol in the intracellular. dolichyl-phosphate phosphohydrolase (EC 3.1.3.51), encoded by dolk. KEGG R01003.
- Dolichyl phosphate + MNXM9308 <-> Dolichyl beta-D-glucosyl phosphate + MNXM9258 in the intracellular. R06264_c (EC 2.4.1.-, 2.4.1.256), encoded by alg10. KEGG R06264.
- Dolichyl phosphate + MNXM9258 <-> Dolichyl beta-D-glucosyl phosphate + MNXM9336 in the intracellular. R06263_c (EC 2.4.1.265), encoded by alg8. KEGG R06263.
- H2O + Dolichyl beta-D-glucosyl phosphate <-> H(+) + D-glucopyranose + Dolichyl phosphate in the intracellular. Dolichyl-beta-D-glucosyl-phosphate dolichylphosphohydrolase (EC 3.1.4.48), encoded by alg5. KEGG R01006.
- H2O + MNXM9298 <-> D-glucopyranose + MNXM9295 in the intracellular. MNXR16404_i (EC 3.2.1.84), encoded by ganabb. KEGG R05980.
- H2O + MNXM9295 <-> D-glucopyranose + MNXM6479 in the intracellular. MNXR16405_i (EC 3.2.1.84), encoded by ganabb. KEGG R05981.
- H2O + MNXM9288 <-> D-glucopyranose + MNXM9298 in the intracellular. MNXR16403_i (EC 3.2.1.106), encoded by mogs. KEGG R05979.
- GDP-alpha-D-mannose + MNXM9326 <-> GDP(2-) + (alpha-D-Mannosyl)4-beta-D-mannosyl-diacetylchitobiosyldiphosphodolichol in the intracellular. glycosyl transferase family 1 protein (EC 2.4.1.131), encoded by alg11. KEGG R06128.
- GDP(2-) + alpha-D-Mannosyl-beta-D-mannosyl-diacetylchitobiosyldiphosphodolichol <-> beta-D-Mannosyldiacetylchitobiosyldiphosphodolichol + GDP-alpha-D-mannose in the intracellular. GDPmannose:glycolipid 1,3-alpha-D-mannosyltransferase (EC 2.4.1.132), encoded by alg2. KEGG R05002, R05973.
- GDP(2-) + beta-D-Mannosyldiacetylchitobiosyldiphosphodolichol <-> N,N'-Diacetylchitobiosyldiphosphodolichol + GDP-alpha-D-mannose in the intracellular. GDPmannose:chitobiosyldiphosphodolichol beta-D-mannosyltransferase (EC 2.4.1.142), encoded by alg1. KEGG R04502, R05972.
- GDP-alpha-D-mannose + MNXM9296 <-> GDP(2-) + MNXM9326 in the intracellular. GDP-mannose:glycolipid 1,2-alpha-D-mannosyltransferase (EC 2.4.1.131), encoded by alg11. KEGG R06127.
- GDP(2-) + MNXM9296 <-> alpha-D-Mannosyl-beta-D-mannosyl-diacetylchitobiosyldiphosphodolichol + GDP-alpha-D-mannose in the intracellular. GDP-D-mannose:D-Man-alpha-(1->3)-D-Man-beta-(1->4)-D-GlcNAc-beta-(1->4)-D-GlcNAc-diphosphodolichol alpha-6-mannosyltransferase (EC 2.4.1.257), encoded by alg2. KEGG R06238.
- 2 CMP-N-acetyl-beta-neuraminate + MNXM9272 <-> MNXM13398 + 2 CMP in the intracellular. CMP-N-acetylneuraminate:beta-D-galactosyl 1,4-N-acetyl-beta-D-glucosamine alpha 2,6-N-acetylneuraminyltransferase (EC 2.4.99.1), encoded by st6gal2a or st6gal1. KEGG R05990.
- Dolichyl diphosphate + MNXM9288 <-> Protein asparagine + MNXM9308 in the intracellular. R05976_c (EC 2.4.99.18), encoded by stt3a or rpn1 or rpn2 or ddost or tusc3 or dad1. KEGG R05976.

Subsystem: N-Glycan biosynthesis